# Biosynthesis of secondary metabolites - Pseudomonas sp. SXM-1 (part 1 of 2)
KEGG pathway pssx01110
Organism: Pseudomonas sp. SXM-1 (Prokaryotes > Bacteria > other Gammaproteobacteria > Pseudomonas)
The steps and any description are KEGG's general ones. This genome's genes are matched to them by orthology.
Only part of this genome's gene assignments is listed here.
Class: Pathway map

## Valine/isoleucine biosynthesis, pyruvate => valine / 2-oxobutanoate => isoleucine (module M00019, complete in this genome)
1. Pyruvate <=> (S)-2-Acetolactate. (S)-2-Acetolactate + CO2 <=> 2 Pyruvate (R00226, EC 2.2.1.6). Catalysed by acetolactate synthase I/II/III large subunit: DCC84_07550, DCC84_21350; acetolactate synthase I/III small subunit: ilvN (DCC84_04280).
2. (S)-2-Acetolactate <=> 3-Hydroxy-3-methyl-2-oxobutanoic acid (R05071, EC 1.1.1.86). Catalysed by ketol-acid reductoisomerase: ilvC (DCC84_04285).
3. 3-Hydroxy-3-methyl-2-oxobutanoic acid <=> (R)-2,3-Dihydroxy-3-methylbutanoate. (R)-2,3-Dihydroxy-3-methylbutanoate + NADP+ <=> 3-Hydroxy-3-methyl-2-oxobutanoic acid + NADPH + H+ (R04440, EC 1.1.1.86). Catalysed by ketol-acid reductoisomerase: ilvC.
* Alternative to steps 2-3: (S)-2-Acetolactate => (R)-2,3-Dihydroxy-3-methylbutanoate. (R)-2,3-Dihydroxy-3-methylbutanoate + NADP+ <=> (S)-2-Acetolactate + NADPH + H+ (R04439, EC 1.1.1.86). Catalysed by ketol-acid reductoisomerase: ilvC.
4. (R)-2,3-Dihydroxy-3-methylbutanoate <=> 3-Methyl-2-oxobutanoic acid. (R)-2,3-Dihydroxy-3-methylbutanoate <=> 3-Methyl-2-oxobutanoic acid + H2O (R04441, EC 4.2.1.9). Catalysed by dihydroxy-acid dehydratase: ilvD (DCC84_32065).
5. 3-Methyl-2-oxobutanoic acid <=> L-Valine. L-Valine + 2-Oxoglutarate <=> 3-Methyl-2-oxobutanoic acid + L-Glutamate (R01214, EC 2.6.1.42). Catalysed by branched-chain amino acid aminotransferase: DCC84_23055.
6. New starting compound: 2-Oxobutanoate <=> (S)-2-Aceto-2-hydroxybutanoate. Pyruvate + 2-Oxobutanoate <=> (S)-2-Aceto-2-hydroxybutanoate + CO2 (R08648, EC 2.2.1.6). Catalysed by acetolactate synthase I/II/III large subunit: DCC84_07550, DCC84_21350; acetolactate synthase I/III small subunit: ilvN.
7. (S)-2-Aceto-2-hydroxybutanoate <=> (R)-3-Hydroxy-3-methyl-2-oxopentanoate (R05069, EC 1.1.1.86). Catalysed by ketol-acid reductoisomerase: ilvC.
8. (R)-3-Hydroxy-3-methyl-2-oxopentanoate <=> (R)-2,3-Dihydroxy-3-methylpentanoate. (R)-2,3-Dihydroxy-3-methylpentanoate + NADP+ <=> (R)-3-Hydroxy-3-methyl-2-oxopentanoate + NADPH + H+ (R05068, EC 1.1.1.86). Catalysed by ketol-acid reductoisomerase: ilvC.
9. (R)-2,3-Dihydroxy-3-methylpentanoate <=> (S)-3-Methyl-2-oxopentanoic acid. (R)-2,3-Dihydroxy-3-methylpentanoate <=> (S)-3-Methyl-2-oxopentanoic acid + H2O (R05070, EC 4.2.1.9). Catalysed by dihydroxy-acid dehydratase: ilvD.
10. (S)-3-Methyl-2-oxopentanoic acid <=> L-Isoleucine. L-Isoleucine + 2-Oxoglutarate <=> (S)-3-Methyl-2-oxopentanoic acid + L-Glutamate (R02199, EC 2.6.1.42). Catalysed by branched-chain amino acid aminotransferase: DCC84_23055.

## Shikimate pathway, phosphoenolpyruvate + erythrose-4P => chorismate (module M00022, complete in this genome)
1. Phosphoenolpyruvate + D-Erythrose 4-phosphate <=> 2-Dehydro-3-deoxy-D-arabino-heptonate 7-phosphate. Phosphoenolpyruvate + D-Erythrose 4-phosphate + H2O <=> 2-Dehydro-3-deoxy-D-arabino-heptonate 7-phosphate + Orthophosphate (R01826, EC 2.5.1.54). Catalysed by 3-deoxy-7-phosphoheptulonate synthase: DCC84_09540.
2. 2-Dehydro-3-deoxy-D-arabino-heptonate 7-phosphate <=> 3-Dehydroquinate. 2-Dehydro-3-deoxy-D-arabino-heptonate 7-phosphate <=> 3-Dehydroquinate + Orthophosphate (R03083, EC 4.2.3.4). Catalysed by 3-dehydroquinate synthase: aroB (DCC84_02195).
3. 3-Dehydroquinate <=> 3-Dehydroshikimate. 3-Dehydroquinate <=> 3-Dehydroshikimate + H2O (R03084, EC 4.2.1.10). Catalysed by 3-dehydroquinate dehydratase II: aroQ (DCC84_03270).
4. 3-Dehydroshikimate <=> Shikimate. Reaction R02413.
5. Shikimate <=> Shikimate 3-phosphate. ATP + Shikimate <=> ADP + Shikimate 3-phosphate (R02412, EC 2.7.1.71). Catalysed by shikimate kinase: aroK (DCC84_02190).
6. Shikimate 3-phosphate <=> 5-O-(1-Carboxyvinyl)-3-phosphoshikimate. Phosphoenolpyruvate + Shikimate 3-phosphate <=> Orthophosphate + 5-O-(1-Carboxyvinyl)-3-phosphoshikimate (R03460, EC 2.5.1.19). Catalysed by 3-phosphoshikimate 1-carboxyvinyltransferase: aroA (DCC84_18620).
7. 5-O-(1-Carboxyvinyl)-3-phosphoshikimate <=> Chorismate. 5-O-(1-Carboxyvinyl)-3-phosphoshikimate <=> Chorismate + Orthophosphate (R01714, EC 4.2.3.5). Catalysed by chorismate synthase: aroC (DCC84_09895).

## Histidine biosynthesis, PRPP => histidine (module M00026, complete in this genome)
1. 5-Phospho-alpha-D-ribose 1-diphosphate <=> 1-(5-Phospho-D-ribosyl)-ATP. 1-(5-Phospho-D-ribosyl)-ATP + Diphosphate <=> ATP + 5-Phospho-alpha-D-ribose 1-diphosphate (R01071, EC 2.4.2.17). Catalysed by ATP phosphoribosyltransferase: DCC84_28735.
2. 1-(5-Phospho-D-ribosyl)-ATP <=> Phosphoribosyl-AMP. Reaction R04035.
3. Phosphoribosyl-AMP <=> 5-(5-Phospho-D-ribosylaminoformimino)-1-(5-phosphoribosyl)-imidazole-4-carboxamide. Phosphoribosyl-AMP + H2O <=> 5-(5-Phospho-D-ribosylaminoformimino)-1-(5-phosphoribosyl)-imidazole-4-carboxamide (R04037, EC 3.5.4.19). Catalysed by phosphoribosyl-AMP cyclohydrolase: hisI (DCC84_02065), hisI (DCC84_33620).
4. 5-(5-Phospho-D-ribosylaminoformimino)-1-(5-phosphoribosyl)-imidazole-4-carboxamide <=> N-(5'-Phospho-D-1'-ribulosylformimino)-5-amino-1-(5''-phospho-D-ribosyl)-4-imidazolecarboxamide. Reaction R04640.
5. N-(5'-Phospho-D-1'-ribulosylformimino)-5-amino-1-(5''-phospho-D-ribosyl)-4-imidazolecarboxamide <=> D-erythro-1-(Imidazol-4-yl)glycerol 3-phosphate. N-(5'-Phospho-D-1'-ribulosylformimino)-5-amino-1-(5''-phospho-D-ribosyl)-4-imidazolecarboxamide + L-Glutamine <=> D-erythro-1-(Imidazol-4-yl)glycerol 3-phosphate + 1-(5'-Phosphoribosyl)-5-amino-4-imidazolecarboxamide + L-Glutamate (R04558, EC 4.3.2.10). Catalysed by imidazole glycerol-phosphate synthase subunit HisF: hisF (DCC84_01765); imidazole glycerol-phosphate synthase subunit HisH: hisH (DCC84_01750).
6. D-erythro-1-(Imidazol-4-yl)glycerol 3-phosphate <=> 3-(Imidazol-4-yl)-2-oxopropyl phosphate. Reaction R03457.
7. 3-(Imidazol-4-yl)-2-oxopropyl phosphate <=> L-Histidinol phosphate. L-Histidinol phosphate + 2-Oxoglutarate <=> 3-(Imidazol-4-yl)-2-oxopropyl phosphate + L-Glutamate (R03243, EC 2.6.1.9). Catalysed by histidinol-phosphate aminotransferase: DCC84_28725.
8. L-Histidinol phosphate <=> L-Histidinol. Reaction R03013.
9. L-Histidinol <=> L-Histidinal. L-Histidinol + NAD+ <=> L-Histidinal + NADH + H+ (R03012, EC 1.1.1.23). Catalysed by histidinol dehydrogenase: hisD (DCC84_28730).
10. L-Histidinal <=> L-Histidine. L-Histidinal + H2O + NAD+ <=> L-Histidine + NADH + H+ (R01163, EC 1.1.1.23). Catalysed by histidinol dehydrogenase: hisD.

## Ubiquinone biosynthesis, prokaryotes, chorismate (+ polyprenyl-PP) => ubiquinol (module M00117, complete in this genome)
1. Chorismate <=> 4-Hydroxybenzoate. Reaction R01302.
2. 4-Hydroxybenzoate + all-trans-Polyprenyl diphosphate <=> 4-Hydroxy-3-polyprenylbenzoate. Reaction R05000.
3. 4-Hydroxy-3-polyprenylbenzoate <=> 2-Polyprenylphenol. 2-Polyprenylphenol + CO2 <=> 4-Hydroxy-3-polyprenylbenzoate (R04985, EC 4.1.1.98). Catalysed by 4-hydroxy-3-polyprenylbenzoate decarboxylase: ubiD (DCC84_32595).
4. 2-Polyprenylphenol <=> 2-Polyprenyl-6-hydroxyphenol. Reaction R08768.
5. 2-Polyprenyl-6-hydroxyphenol <=> 2-Polyprenyl-6-methoxyphenol. 2-Polyprenyl-6-hydroxyphenol + S-Adenosyl-L-methionine <=> 2-Polyprenyl-6-methoxyphenol + S-Adenosyl-L-homocysteine (R08769, EC 2.1.1.222). Catalysed by 2-polyprenyl-6-hydroxyphenyl methylase / 3-demethylubiquinone-9 3-methyltransferase: ubiG (DCC84_09125).
6. 2-Polyprenyl-6-methoxyphenol <=> 2-Methoxy-6-all-trans-polyprenyl-1,4-benzoquinol. 2-Polyprenyl-6-methoxyphenol + Oxygen <=> 2-Methoxy-6-all-trans-polyprenyl-1,4-benzoquinol + H2O (R12658, EC 1.14.13.-). Catalysed by 2-octaprenyl-6-methoxyphenol hydroxylase: ubiH (DCC84_32490).
7. 2-Methoxy-6-all-trans-polyprenyl-1,4-benzoquinol <=> 5-Methoxy-2-methyl-3-(all-trans-polyprenyl)benzene-1,4-diol. S-Adenosyl-L-methionine + 2-Methoxy-6-all-trans-polyprenyl-1,4-benzoquinol <=> S-Adenosyl-L-homocysteine + 5-Methoxy-2-methyl-3-(all-trans-polyprenyl)benzene-1,4-diol (R09737, EC 2.1.1.201). Catalysed by demethylmenaquinone methyltransferase / 2-methoxy-6-polyprenyl-1,4-benzoquinol methylase: ubiE (DCC84_02080).
8. 5-Methoxy-2-methyl-3-(all-trans-polyprenyl)benzene-1,4-diol <=> 3-Demethylubiquinol. Reaction R12067.
9. 3-Demethylubiquinol <=> Ubiquinol. S-Adenosyl-L-methionine + 3-Demethylubiquinol <=> S-Adenosyl-L-homocysteine + Ubiquinol (R12657, EC 2.1.1.64). Catalysed by 2-polyprenyl-6-hydroxyphenyl methylase / 3-demethylubiquinone-9 3-methyltransferase: ubiG.

## Leucine biosynthesis, 2-oxoisovalerate => 2-oxoisocaproate (module M00432, complete in this genome)
1. 3-Methyl-2-oxobutanoic acid + Acetyl-CoA <=> alpha-Isopropylmalate. alpha-Isopropylmalate + CoA <=> Acetyl-CoA + 3-Methyl-2-oxobutanoic acid + H2O (R01213, EC 2.3.3.13). Catalysed by 2-isopropylmalate synthase: leuA (DCC84_05630).
2. alpha-Isopropylmalate <=> (2R,3S)-3-Isopropylmalate. alpha-Isopropylmalate <=> 2-Isopropylmaleate + H2O (R03968, EC 4.2.1.33). Catalysed by 3-isopropylmalate/(R)-2-methylmalate dehydratase large subunit: leuC (DCC84_10675), leuC (DCC84_23605); 3-isopropylmalate/(R)-2-methylmalate dehydratase small subunit: leuD (DCC84_10680), leuD (DCC84_23600). Then: (2R,3S)-3-Isopropylmalate <=> 2-Isopropylmaleate + H2O (R04001, EC 4.2.1.33). Catalysed by 3-isopropylmalate/(R)-2-methylmalate dehydratase large subunit: leuC; 3-isopropylmalate/(R)-2-methylmalate dehydratase small subunit: leuD.
3. (2R,3S)-3-Isopropylmalate => 4-Methyl-2-oxopentanoate. (2R,3S)-3-Isopropylmalate + NAD+ <=> (2S)-2-Isopropyl-3-oxosuccinate + NADH + H+ (R04426, EC 1.1.1.85). Catalysed by 3-isopropylmalate dehydrogenase: leuB (DCC84_10690). Then: 4-Methyl-2-oxopentanoate + CO2 <=> (2S)-2-Isopropyl-3-oxosuccinate (R01652). Non-enzymatic.

## Phenylalanine biosynthesis, chorismate => phenylpyruvate => phenylalanine (module M00024, complete in this genome)
1. Chorismate <=> Prephenate (R01715, EC 5.4.99.5). Catalysed by chorismate mutase / prephenate dehydratase: pheA (DCC84_09150).
2. Prephenate <=> Phenylpyruvate. Prephenate <=> Phenylpyruvate + H2O + CO2 (R01373, EC 4.2.1.51). Catalysed by chorismate mutase / prephenate dehydratase: pheA.
3. Phenylpyruvate <=> L-Phenylalanine. L-Phenylalanine + 2-Oxoglutarate <=> Phenylpyruvate + L-Glutamate (R00694, EC 2.6.1.1, 2.6.1.9). Catalysed by aspartate aminotransferase: DCC84_24970; histidinol-phosphate aminotransferase: DCC84_28725.

## Lysine biosynthesis, DAP aminotransferase pathway, aspartate => lysine (module M00527, partly present)
1. L-Aspartate <=> 4-Phospho-L-aspartate. Reaction R00480.
2. 4-Phospho-L-aspartate <=> L-Aspartate 4-semialdehyde. L-Aspartate 4-semialdehyde + Orthophosphate + NADP+ <=> 4-Phospho-L-aspartate + NADPH + H+ (R02291, EC 1.2.1.11). Catalysed by aspartate-semialdehyde dehydrogenase: asd (DCC84_10695).
3. L-Aspartate 4-semialdehyde <=> (2S,4S)-4-Hydroxy-2,3,4,5-tetrahydrodipicolinate. L-Aspartate 4-semialdehyde + Pyruvate <=> (2S,4S)-4-Hydroxy-2,3,4,5-tetrahydrodipicolinate + H2O (R10147, EC 4.3.3.7). Catalysed by 4-hydroxy-tetrahydrodipicolinate synthase: DCC84_06995, DCC84_07360.
4. (2S,4S)-4-Hydroxy-2,3,4,5-tetrahydrodipicolinate <=> 2,3,4,5-Tetrahydrodipicolinate. 2,3,4,5-Tetrahydrodipicolinate + NAD+ + H2O <=> (2S,4S)-4-Hydroxy-2,3,4,5-tetrahydrodipicolinate + NADH + H+ (R04198, EC 1.17.1.8). Catalysed by 4-hydroxy-tetrahydrodipicolinate reductase: dapB (DCC84_04035). Alternatively: 2,3,4,5-Tetrahydrodipicolinate + NADP+ + H2O <=> (2S,4S)-4-Hydroxy-2,3,4,5-tetrahydrodipicolinate + NADPH + H+ (R04199, EC 1.17.1.8). Catalysed by 4-hydroxy-tetrahydrodipicolinate reductase: dapB.
5. 2,3,4,5-Tetrahydrodipicolinate <=> LL-2,6-Diaminoheptanedioate. Reaction R07613.
6. LL-2,6-Diaminoheptanedioate <=> meso-2,6-Diaminoheptanedioate (R02735, EC 5.1.1.7). Catalysed by diaminopimelate epimerase: DCC84_21760, dapF (DCC84_32835).
7. meso-2,6-Diaminoheptanedioate <=> L-Lysine. meso-2,6-Diaminoheptanedioate <=> L-Lysine + CO2 (R00451, EC 4.1.1.20). Catalysed by diaminopimelate decarboxylase: lysA (DCC84_32830).

## Heme biosynthesis, plants and bacteria, glutamate => heme (module M00121, partly present)
1. L-Glutamate <=> L-Glutamyl-tRNA(Glu). Reaction R05578.
2. L-Glutamyl-tRNA(Glu) <=> (S)-4-Amino-5-oxopentanoate. Reaction R04109.
3. (S)-4-Amino-5-oxopentanoate <=> 5-Aminolevulinate. 5-Aminolevulinate <=> (S)-4-Amino-5-oxopentanoate (R02272, EC 5.4.3.8). Catalysed by glutamate-1-semialdehyde 2,1-aminomutase: hemL (DCC84_29865).
4. 5-Aminolevulinate <=> Porphobilinogen. 2 5-Aminolevulinate <=> Porphobilinogen + 2 H2O (R00036, EC 4.2.1.24). Catalysed by porphobilinogen synthase: hemB (DCC84_20895), hemB (DCC84_32670).
5. Porphobilinogen <=> Hydroxymethylbilane. 4 Porphobilinogen + H2O <=> Hydroxymethylbilane + 4 Ammonia (R00084, EC 2.5.1.61). Catalysed by hydroxymethylbilane synthase: hemC (DCC84_32770).
6. Hydroxymethylbilane <=> Uroporphyrinogen III. Reaction R03165.
7. Uroporphyrinogen III <=> Coproporphyrinogen III. Uroporphyrinogen III <=> Coproporphyrinogen III + 4 CO2 (R03197, EC 4.1.1.37). Catalysed by uroporphyrinogen decarboxylase: hemE (DCC84_02220).
8. Coproporphyrinogen III <=> Protoporphyrinogen IX. Coproporphyrinogen III + Oxygen <=> Protoporphyrinogen IX + 2 CO2 + 2 H2O (R03220, EC 1.3.3.3). Catalysed by coproporphyrinogen III oxidase: hemF (DCC84_00125). Alternatively: Coproporphyrinogen III + 2 S-Adenosyl-L-methionine <=> Protoporphyrinogen IX + 2 CO2 + 2 L-Methionine + 2 5'-Deoxyadenosine (R06895, EC 1.3.98.3). Catalysed by oxygen-independent coproporphyrinogen III oxidase: hemN (DCC84_08590).
9. Protoporphyrinogen IX => Protoporphyrin. Protoporphyrinogen IX + 3 Acceptor <=> Protoporphyrin + 3 Reduced acceptor (R12605, EC 1.3.99.-). Catalysed by protoporphyrinogen IX oxidase: hemJ (DCC84_30755).
10. Protoporphyrin <=> Heme. Reaction R00310.

## Siroheme biosynthesis, glutamyl-tRNA => siroheme (module M00846, partly present)
1. L-Glutamyl-tRNA(Glu) <=> (S)-4-Amino-5-oxopentanoate. Reaction R04109.
2. (S)-4-Amino-5-oxopentanoate <=> 5-Aminolevulinate. Reaction R02272 (hemL), as in step 3 of module M00121.
3. 5-Aminolevulinate <=> Porphobilinogen. Reaction R00036 (hemB), as in step 4 of module M00121.
4. Porphobilinogen <=> Hydroxymethylbilane. Reaction R00084 (hemC), as in step 5 of module M00121.
5. Hydroxymethylbilane <=> Uroporphyrinogen III. Reaction R03165.
6. Uroporphyrinogen III <=> Precorrin 2. 2 S-Adenosyl-L-methionine + Uroporphyrinogen III <=> 2 S-Adenosyl-L-homocysteine + Precorrin 2 (R03194, EC 2.1.1.107). Catalysed by uroporphyrin-III C-methyltransferase / precorrin-2 dehydrogenase / sirohydrochlorin ferrochelatase: cobA (DCC84_21465); uroporphyrin-III C-methyltransferase: cobA (DCC84_08330).
7. Precorrin 2 <=> Sirohydrochlorin. Precorrin 2 + NAD+ <=> Sirohydrochlorin + NADH + H+ (R03947, EC 1.3.1.76). Catalysed by uroporphyrin-III C-methyltransferase / precorrin-2 dehydrogenase / sirohydrochlorin ferrochelatase: cobA.
8. Sirohydrochlorin <=> Siroheme. Siroheme + 2 H+ <=> Fe2+ + Sirohydrochlorin (R02864, EC 4.99.1.4). Catalysed by uroporphyrin-III C-methyltransferase / precorrin-2 dehydrogenase / sirohydrochlorin ferrochelatase: cobA.

## Glyoxylate cycle (module M00012, partly present)
1. Acetyl-CoA + Oxaloacetate <=> Citrate. Citrate + CoA <=> Acetyl-CoA + H2O + Oxaloacetate (R00351, EC 2.3.3.1, 2.3.3.5). Catalysed by citrate synthase: gltA (DCC84_24385); 2-methylcitrate synthase: prpC (DCC84_08225).
2. Citrate <=> cis-Aconitate. Citrate <=> cis-Aconitate + H2O (R01325, EC 4.2.1.3). Catalysed by aconitate hydratase 2 / 2-methylisocitrate dehydratase: acnB (DCC84_17125); aconitate hydratase A / 2-methylisocitrate dehydratase: acnA (DCC84_08690).
3. cis-Aconitate <=> Isocitrate. Isocitrate <=> cis-Aconitate + H2O (R01900, EC 4.2.1.3). Catalysed by aconitate hydratase 2 / 2-methylisocitrate dehydratase: acnB; aconitate hydratase A / 2-methylisocitrate dehydratase: acnA.
4. Isocitrate <=> Glyoxylate. Isocitrate <=> Succinate + Glyoxylate (R00479, EC 4.1.3.1). Catalysed by isocitrate/methylisocitrate lyase: aceA (DCC84_21585).
5. Acetyl-CoA + Glyoxylate <=> (S)-Malate. (S)-Malate + CoA <=> Acetyl-CoA + H2O + Glyoxylate (R00472, EC 2.3.3.9). Catalysed by malate synthase: DCC84_31170.
6. (S)-Malate <=> Oxaloacetate. Reaction R00342.

## C5 isoprenoid biosynthesis, non-mevalonate pathway (module M00096, partly present)
1. D-Glyceraldehyde 3-phosphate + Pyruvate <=> 1-Deoxy-D-xylulose 5-phosphate. Reaction R05636.
2. 1-Deoxy-D-xylulose 5-phosphate <=> 2-C-Methyl-D-erythritol 4-phosphate. Reaction R05688.
3. 2-C-Methyl-D-erythritol 4-phosphate <=> 4-(Cytidine 5'-diphospho)-2-C-methyl-D-erythritol. Reaction R05633.
4. 4-(Cytidine 5'-diphospho)-2-C-methyl-D-erythritol <=> 2-Phospho-4-(cytidine 5'-diphospho)-2-C-methyl-D-erythritol. 4-(Cytidine 5'-diphospho)-2-C-methyl-D-erythritol + ATP <=> 2-Phospho-4-(cytidine 5'-diphospho)-2-C-methyl-D-erythritol + ADP (R05634, EC 2.7.1.148). Catalysed by 4-diphosphocytidyl-2-C-methyl-D-erythritol kinase: ispE (DCC84_04625).
5. 2-Phospho-4-(cytidine 5'-diphospho)-2-C-methyl-D-erythritol <=> 2-C-Methyl-D-erythritol 2,4-cyclodiphosphate. 2-Phospho-4-(cytidine 5'-diphospho)-2-C-methyl-D-erythritol <=> 2-C-Methyl-D-erythritol 2,4-cyclodiphosphate + CMP (R05637, EC 4.6.1.12). Catalysed by 2-C-methyl-D-erythritol 2,4-cyclodiphosphate synthase: ispF (DCC84_06370).
6. 2-C-Methyl-D-erythritol 2,4-cyclodiphosphate <=> 1-Hydroxy-2-methyl-2-butenyl 4-diphosphate. 2-C-Methyl-D-erythritol 2,4-cyclodiphosphate + 2 Reduced ferredoxin <=> 1-Hydroxy-2-methyl-2-butenyl 4-diphosphate + H2O + 2 Oxidized ferredoxin (R08689, EC 1.17.7.1). Catalysed by (E)-4-hydroxy-3-methylbut-2-enyl-diphosphate synthase: ispG (DCC84_05595). Alternatively: 1-Hydroxy-2-methyl-2-butenyl 4-diphosphate + H2O + Oxidized flavodoxin <=> 2-C-Methyl-D-erythritol 2,4-cyclodiphosphate + Reduced flavodoxin (R10859, EC 1.17.7.3). Catalysed by (E)-4-hydroxy-3-methylbut-2-enyl-diphosphate synthase: ispG.
7. 1-Hydroxy-2-methyl-2-butenyl 4-diphosphate <=> Isopentenyl diphosphate. 1-Hydroxy-2-methyl-2-butenyl 4-diphosphate + 2 Reduced ferredoxin + 2 H+ <=> Isopentenyl diphosphate + 2 Oxidized ferredoxin + H2O (R05884, EC 1.17.7.4). Catalysed by 4-hydroxy-3-methylbut-2-en-1-yl diphosphate reductase: ispH (DCC84_29390).
8. Isopentenyl diphosphate <=> Dimethylallyl diphosphate. Reaction R01123.

## C10-C20 isoprenoid biosynthesis, bacteria (module M00364, partly present)
1. Dimethylallyl diphosphate + Isopentenyl diphosphate <=> Geranyl diphosphate. Dimethylallyl diphosphate + Isopentenyl diphosphate <=> Diphosphate + Geranyl diphosphate (R01658, EC 2.5.1.1). Catalysed by geranylgeranyl diphosphate synthase, type II: ispA (DCC84_30230).
2. Geranyl diphosphate + Isopentenyl diphosphate <=> trans,trans-Farnesyl diphosphate. Geranyl diphosphate + Isopentenyl diphosphate <=> Diphosphate + trans,trans-Farnesyl diphosphate (R02003, EC 2.5.1.10). Catalysed by geranylgeranyl diphosphate synthase, type II: ispA.
3. trans,trans-Farnesyl diphosphate + Isopentenyl diphosphate <=> Geranylgeranyl diphosphate. trans,trans-Farnesyl diphosphate + Isopentenyl diphosphate <=> Diphosphate + Geranylgeranyl diphosphate (R02061, EC 2.5.1.29). Catalysed by geranylgeranyl diphosphate synthase, type II: ispA.

## Trehalose biosynthesis, D-glucose-1P => trehalose (module M00565, partly present)
1. D-Glucose 1-phosphate <=> ADP-glucose. Reaction R00948.
2. ADP-glucose <=> Amylose. ADP-glucose + Amylose <=> ADP + Amylose (R02421, EC 2.4.1.21). Catalysed by starch synthase: glgA (DCC84_15430).
3. Amylose <=> Starch (R02110, EC 2.4.1.18). Catalysed by 1,4-alpha-glucan branching enzyme: glgB (DCC84_15370).
4. Starch <=> Maltodextrin. Reaction R11261.
5. Maltodextrin <=> 1-alpha-D-[(1->4)-alpha-D-Glucosyl](n-1)-alpha-D-glucopyranoside. Reaction R01824.
6. 1-alpha-D-[(1->4)-alpha-D-Glucosyl](n-1)-alpha-D-glucopyranoside <=> alpha,alpha-Trehalose. 1-alpha-D-[(1->4)-alpha-D-Glucosyl](n-1)-alpha-D-glucopyranoside + H2O <=> alpha,alpha-Trehalose + Maltodextrin (R11256, EC 3.2.1.141). Catalysed by maltooligosyltrehalose trehalohydrolase: treZ (DCC84_15425).

## Further reactions
* Chorismate <=> Isochorismate (R01717, EC 5.4.4.2). Catalysed by salicylate biosynthesis isochorismate synthase: DCC84_18155.
* Hydroxypyruvate <=> D-Glycerate. D-Glycerate + NAD+ <=> Hydroxypyruvate + NADH + H+ (R01388, EC 1.1.1.81). Catalysed by glyoxylate/hydroxypyruvate/2-ketogluconate reductase: DCC84_28430.
* Hydroxypyruvate <=> D-Glycerate. D-Glycerate + NADP+ <=> Hydroxypyruvate + NADPH + H+ (R01392, EC 1.1.1.79, 1.1.1.81). Catalysed by glyoxylate/hydroxypyruvate/2-ketogluconate reductase: DCC84_28430.
* Glycine <=> Ammonia. Glycine + Tetrahydrofolate + NAD+ <=> 5,10-Methylenetetrahydrofolate + Ammonia + CO2 + NADH + H+ (R01221, EC 1.4.1.27). Catalysed by glycine cleavage system P protein (glycine dehydrogenase): gcvP (DCC84_26805); dihydrolipoyl dehydrogenase: lpdA (DCC84_23050), lpdA (DCC84_24350); glycine cleavage system T protein (aminomethyltransferase): gcvT (DCC84_26820), gcvT (DCC84_32465); glycine cleavage system H protein: gcvH (DCC84_26800), gcvH (DCC84_32460).
* GTP <=> 2,5-Diamino-6-(5-phospho-D-ribosylamino)pyrimidin-4(3H)-one. GTP + 4 H2O <=> Formate + 2,5-Diamino-6-(5-phospho-D-ribosylamino)pyrimidin-4(3H)-one + 2 Orthophosphate (R00425, EC 3.5.4.25). Catalysed by GTP cyclohydrolase II: ribA (DCC84_30255).
* 2,5-Diamino-6-(5-phospho-D-ribosylamino)pyrimidin-4(3H)-one <=> 5-Amino-6-(5'-phosphoribosylamino)uracil. 2,5-Diamino-6-(5-phospho-D-ribosylamino)pyrimidin-4(3H)-one + H2O <=> 5-Amino-6-(5'-phosphoribosylamino)uracil + Ammonia (R03459, EC 3.5.4.26). Catalysed by diaminohydroxyphosphoribosylaminopyrimidine deaminase / 5-amino-6-(5-phosphoribosylamino)uracil reductase: ribD (DCC84_30285).
* 5-Amino-6-(5'-phosphoribosylamino)uracil <=> 5-Amino-6-(5'-phospho-D-ribitylamino)uracil. 5-Amino-6-(5'-phospho-D-ribitylamino)uracil + NADP+ <=> 5-Amino-6-(5'-phosphoribosylamino)uracil + NADPH + H+ (R03458, EC 1.1.1.193). Catalysed by diaminohydroxyphosphoribosylaminopyrimidine deaminase / 5-amino-6-(5-phosphoribosylamino)uracil reductase: ribD.
* Demethylmenaquinol <=> Menaquinol. Demethylmenaquinol + S-Adenosyl-L-methionine <=> Menaquinol + S-Adenosyl-L-homocysteine (R09736, EC 2.1.1.163). Catalysed by demethylmenaquinone methyltransferase / 2-methoxy-6-polyprenyl-1,4-benzoquinol methylase: ubiE.
* L-Glutamine <=> Carbamoyl phosphate. 2 ATP + L-Glutamine + HCO3- + H2O <=> 2 ADP + Orthophosphate + L-Glutamate + Carbamoyl phosphate (R00575, EC 6.3.5.5). Catalysed by carbamoyl-phosphate synthase large subunit: carB (DCC84_04045).
* Chorismate <=> Anthranilate. Chorismate + Ammonia <=> Anthranilate + Pyruvate + H2O (R00985, EC 4.1.3.27). Catalysed by anthranilate synthase component II: DCC84_30810.
* Chorismate <=> Anthranilate. Chorismate + L-Glutamine <=> Anthranilate + Pyruvate + L-Glutamate (R00986, EC 4.1.3.27). Catalysed by anthranilate synthase component II: DCC84_30810.
* 3-Methyl-2-oxobutanoic acid <=> 2-Dehydropantoate. 5,10-Methylenetetrahydrofolate + 3-Methyl-2-oxobutanoic acid + H2O <=> Tetrahydrofolate + 2-Dehydropantoate (R01226, EC 2.1.2.11). Catalysed by 3-methyl-2-oxobutanoate hydroxymethyltransferase: panB (DCC84_04175).
* L-Homoserine <=> O-Phospho-L-homoserine. ATP + L-Homoserine <=> ADP + O-Phospho-L-homoserine (R01771, EC 2.7.1.39). Catalysed by phosphoserine / homoserine phosphotransferase: thrH (DCC84_08190).
* dTDP-glucose <=> dTDP-4-oxo-6-deoxy-D-glucose. dTDP-glucose <=> dTDP-4-oxo-6-deoxy-D-glucose + H2O (R06513, EC 4.2.1.46). Catalysed by dTDP-glucose 4,6-dehydratase: rfbB (DCC84_01415).
* L-Arogenate <=> L-Phenylalanine. L-Arogenate <=> L-Phenylalanine + H2O + CO2 (R00691, EC 4.2.1.51). Catalysed by chorismate mutase / prephenate dehydratase: pheA.
* L-Glutamate + L-Cysteine => gamma-L-Glutamyl-L-cysteine. ATP + L-Glutamate + L-Cysteine <=> ADP + Orthophosphate + gamma-L-Glutamyl-L-cysteine (R00894, EC 6.3.2.2). Catalysed by glutamate---cysteine ligase: DCC84_01245.
